miBC2022_Anaerotardibacter_muris_CLA_AA_M13-draft (thh32/MiMiC2): C4 photosynthetic carbon assimilation cycle, NAD-ME type
Organism: an organism or community that the file does not name
9 reactions and 6 genes.

1. (S)-malate:NAD+ oxidoreductase, EC 1.1.1.37
   NAD + L-Malate <-> H+ + NADH + Oxaloacetate  (cytosol)
   Genes: NODE_6_length_118137_cov_52.787489_92851_93741

2. oxaloacetate carboxy-lyase (pyruvate-forming), EC 4.1.1.112, 4.1.1.3, 7.2.4.2
   H+ + Oxaloacetate -> CO2 + Pyruvate  (cytosol)
   Genes: NODE_8_length_82720_cov_50.464068_78802_80193

3. L-Aspartate:2-oxoglutarate aminotransferase, EC 2.6.1.1
   2-Oxoglutarate + L-Aspartate <-> Oxaloacetate + L-Glutamate  (cytosol)
   Genes: NODE_1_length_475860_cov_74.251346_368565_367378

4. L-Phenylalanine:2-oxoglutarate aminotransferase, EC 2.6.1.1, 2.6.1.57, 2.6.1.27
   2-Oxoglutarate + L-Phenylalanine <-> L-Glutamate + Phenylpyruvate  (cytosol)
   Genes: NODE_1_length_475860_cov_74.251346_22230_23456 or NODE_1_length_475860_cov_74.251346_132536_133687 or NODE_1_length_475860_cov_74.251346_368565_367378 or NODE_2_length_297936_cov_54.711142_53037_54026

5. L-Tyrosine:2-oxoglutarate aminotransferase, EC 2.6.1.57
   2-Oxoglutarate + L-Tyrosine <-> L-Glutamate + p-hydroxyphenylpyruvate  (cytosol)
   Genes: NODE_1_length_475860_cov_74.251346_132536_133687 or NODE_1_length_475860_cov_74.251346_368565_367378 or NODE_2_length_297936_cov_54.711142_53037_54026

6. L-Cysteine:2-oxoglutarate aminotransferase, EC 2.6.1.1
   2-Oxoglutarate + L-Cysteine <-> L-Glutamate + Mercaptopyruvate  (cytosol)
   Genes: NODE_1_length_475860_cov_74.251346_368565_367378

7. L-Cysteate:2-oxoglutarate aminotransferase, EC 2.6.1.1
   2-Oxoglutarate + L-Cysteate <-> L-Glutamate + 3-Sulfopyruvate  (cytosol)
   Genes: NODE_1_length_475860_cov_74.251346_368565_367378

8. 3-Sulfino-L-alanine:2-oxoglutarate aminotransferase, EC 2.6.1.1
   2-Oxoglutarate + 3-Sulfinoalanine <-> L-Glutamate + 3-Sulfinopyruvate  (cytosol)
   Genes: NODE_1_length_475860_cov_74.251346_368565_367378

9. L-erythro-4-Hydroxyglutamate:2-oxoglutarate aminotransferase, EC 2.6.1.1
   2-Oxoglutarate + (2S,4R)-2-amino-4-hydroxypentanedioate <-> L-Glutamate + (2R)-2-hydroxy-4-oxopentanedioate  (cytosol)
   Genes: NODE_1_length_475860_cov_74.251346_368565_367378

Genes: NODE_8_length_82720_cov_50.464068_78802_80193, NODE_6_length_118137_cov_52.787489_92851_93741, NODE_1_length_475860_cov_74.251346_368565_367378, NODE_1_length_475860_cov_74.251346_22230_23456, NODE_1_length_475860_cov_74.251346_132536_133687, NODE_2_length_297936_cov_54.711142_53037_54026